iEC1364_W_unique_nar7glu (ivanmm25/FLYCOP_tools): Citric Acid Cycle
Organism: an organism or community that the file does not name
14 reactions and 22 genes.
The model file names no subsystems; reactions are grouped by the subsystem or pathway that their identifiers have in BiGG, VMH, KEGG or MetaCyc, so a group may be only a fragment of its pathway.

- H2O + Fumarate ⇌ L-Malate in the cytosol. Fumarase (EC 4.2.1.2), encoded by ECW_m1777 or ECW_m4482 or ECW_m1776.
- NAD+ + L-Malate ⇌ NADH + H+ + Oxaloacetate in the cytosol. Malate dehydrogenase (EC 1.1.1.299, 1.1.1.37), encoded by ECW_m3503.
- H2O + Acetyl-CoA + Oxaloacetate → H+ + CoA + Citrate in the cytosol. Citrate synthase (EC 2.3.3.1, 2.3.3.16, 2.3.3.3), encoded by ECW_m0774.
- Citrate ⇌ H2O + Cis-Aconitate in the cytosol. Aconitase (half-reaction A, Citrate hydro-lyase) (EC 4.2.1.3), encoded by ECW_m0115 or ECW_m1370.
- H2O + Cis-Aconitate ⇌ Isocitrate in the cytosol. Aconitase (half-reaction B, Isocitrate hydro-lyase) (EC 4.2.1.3), encoded by ECW_m0115 or ECW_m1370.
- NADP+ + Isocitrate ⇌ NADPH + CO2 + 2-Oxoglutarate in the cytosol. Isocitrate dehydrogenase (NADP) (EC 1.1.1.42), encoded by ECW_m1244.
- NAD+ + CoA + 2-Oxoglutarate → NADH + Succinyl-CoA + CO2 in the cytosol. 2-Oxogluterate dehydrogenase (EC 1.2.1.52, 1.2.4.2, 1.8.1.4), encoded by ECW_m0113 and ECW_m0780 and ECW_m0781.
- ATP + CoA + Succinate ⇌ ADP + Phosphate + Succinyl-CoA in the cytosol. Succinyl-CoA synthetase (ADP-forming) (EC 6.2.1.5), encoded by ECW_m0782 and ECW_m0783.
- Citrate → Acetate + Oxaloacetate in the cytosol. Citrate lyase (EC 4.1.3.6), encoded by ECW_m0670 and ECW_m0671 and ECW_m0672 and ECW_m0669.
- O2 + L-Malate ⇌ Hydrogen peroxide + Oxaloacetate in the cytosol. Malate oxidase (EC 1.1.5.4), no gene assigned.
- Ubiquinone-8 + L-Malate → Ubiquinol-8 + Oxaloacetate in the cytosol. Malate dehydrogenase (ubiquinone 8 as acceptor), encoded by ECW_m2411.
- Menaquinone 8 + L-Malate → Menaquinol 8 + Oxaloacetate in the cytosol. Malate dehydrogenase (menaquinone 8 as acceptor), encoded by ECW_m2411.
- Menaquinol 8 + Fumarate → Menaquinone 8 + Succinate in the cytosol. Fumarate reductase, encoded by ECW_m4515 and ECW_m4516 and ECW_m4517 and ECW_m4518.
- 2-Demethylmenaquinol 8 + Fumarate → Succinate + 2-Demethylmenaquinone 8 in the cytosol. Fumarate reductase (EC 1.3.99.1), encoded by ECW_m4515 and ECW_m4516 and ECW_m4517 and ECW_m4518.